One subsystem of Path2Models BMID000000140364, a genome-scale metabolic model of Actinobacillus succinogenes (strain ATCC 55618 / 130Z): 2 reactions and 2 genes.
The model assigns no subsystems; reactions are grouped by the KEGG pathway of their KEGG reaction, so a group may be only a fragment of its pathway. Arrows are two-way because the pipeline did not curate directions.

- 2 H(+) + 2 hydrogen peroxide + 2 superoxide + Cinnavalininate <=> 2 3-hydroxyanthranilate + 4 dioxygen in the intracellular. R02670 (EC 1.11.1.21, 1.11.1.6), encoded by Asuc_0654.
- CoA + 2-oxoadipate(2-) + NAD(+) <=> NADH(2-) + CO(2) + glutaryl-CoA(5-) in the intracellular. 2-oxoadipate dehydrogenase complex (EC 1.2.1.52, 1.2.4.2, 1.8.1.4, 2.3.1.61), encoded by Asuc_1567.

Genes: Asuc_0654, Asuc_1567

Subsystem: Tryptophan metabolism